2702.453 (emmamglass/bacterialvaginosis_interactions): Methane metabolism
Organism: Gardnerella vaginalis
3 reactions and 3 genes.
The model file names no subsystems; reactions are grouped by the subsystem or pathway that their identifiers have in BiGG, VMH, KEGG or MetaCyc, so a group may be only a fragment of its pathway.
Gene identifiers with a prefix, such as emt:CPZ25_004365, appear to be sequence matches in KEGG and can belong to other species.

reaction | equation | compartment | EC | gene rule | PMID
rxn15964_c: 5,10-methylenetetrahydromethanopterin:glycine hydroxymethyltransferase | H4MPT + L-Serine ⇌ 5,10-Methylenetetrahydromethanopterin + H2O + Glycine | cytosol | 2.1.2.-, 2.1.2.1 | emt:CPZ25_004365 | -
rxn31335_c: Fructose-Bisphosphate Aldolase, Putative | Glycerone-phosphate + Glyceraldehyde3-phosphate ⇌ D-fructose-1,6-bisphosphate | cytosol | 4.1.2.13 | gva:HMPREF0424_0114 | -
rxn33380_c: carbon-monoxide,water:ferredoxin oxidoreductase | CO2 + 3 H+ + Reducedferredoxin ⇌ CO + H2O + Oxidizedferredoxin | cytosol | 1.2.7.4 | cthm:CFE_0172 | -